Purine catabolism in Escherichia coli STEC DG131 3
Subsystem of AGORA2 Escherichia coli STEC DG131 3, a genome-scale metabolic model of Escherichia coli STEC DG131 3, version 2.01. It holds 14 reactions and 15 genes.

1. 5aizc decarboxylase (5AIZCDC), EC 4.1.1.21
   5-amino-1-(5-phospho-D-ribosyl)imidazole-4-carboxylate + proton → 5-amino-1-(5-phospho-D-ribosyl)imidazole + Carbon dioxide  (cytosol)
   Genes: (BD81_RS05680 and BD81_RS05685) or BD81_RS05680 or BD81_RS05685

2. Adenosine Deaminase (ADA), EC 3.5.4.4
   Adenosine + Water + proton → Inosine + Ammonium  (cytosol)
   Genes: BD81_RS13295

3. Purine-Nucleoside Phosphorylase (Inosine) (PUNP5), EC 2.4.2.1, 2.4.2.15
   Inosine + hydrogenphosphate ⇌ Hypoxanthine + alpha-D-Ribose 1-phosphate  (cytosol)
   Genes: BD81_RS02490

4. Purine-Nucleoside Phosphorylase (Deoxyinosine) (PUNP6), EC 2.4.2.1, 2.4.2.4
   Deoxyinosine + hydrogenphosphate ⇌ 2-Deoxy-D-ribose 1-phosphate + Hypoxanthine  (cytosol)
   Genes: BD81_RS02490

5. Purine-Nucleoside Phosphorylase (Deoxyadenosine) (PUNP2), EC 2.4.2.1
   2-deoxyadenosine + hydrogenphosphate ⇌ 2-Deoxy-D-ribose 1-phosphate + Adenine  (cytosol)
   Genes: BD81_RS02490

6. Purine-Nucleoside Phosphorylase (Deoxyguanosine) (PUNP4), EC 2.4.2.1, 2.4.2.4
   Deoxyguanosine + hydrogenphosphate ⇌ 2-Deoxy-D-ribose 1-phosphate + Guanine  (cytosol)
   Genes: BD81_RS02490

7. Guanine Deaminase (GUAD), EC 3.5.4.3
   Guanine + Water + proton → Ammonium + Xanthine  (cytosol)
   Genes: BD81_RS19825

8. Xanthine phosphoribosyltransferase, reversible (XPPTr), EC 2.4.2.22, 2.4.2.8
   Diphosphate + Xanthosine 5-phosphate ⇌ 5-Phospho-alpha-D-ribose 1-diphosphate + Xanthine  (cytosol)
   Genes: BD81_RS03220 or BD81_RS03905

9. Xanthine:NAD+ Oxidoreductase (r0502), EC 1.17.1.4
   Water + Nicotinamide adenine dinucleotide + Xanthine → proton + Nicotinamide adenine dinucleotide - reduced + Urate  (cytosol)
   Genes: BD81_RS04245 or (BD81_RS19750 and BD81_RS19745 and BD81_RS19740)

10. Purine-Nucleoside Phosphorylase (Guanosine) (PUNP3), EC 2.4.2.1, 2.4.2.15
   Guanosine + hydrogenphosphate ⇌ Guanine + alpha-D-Ribose 1-phosphate  (cytosol)
   Genes: BD81_RS02490

11. adenosine hydrolase (ADNUC), EC 3.2.2.8
   Adenosine + Water → Adenine + D-ribose  (cytosol)
   Genes: BD81_RS16355 or BD81_RS02735

12. allantoinase (ALLTN), EC 3.5.2.5
   Allantoin + Water → allantoate + proton  (cytosol)
   Genes: BD81_RS05630

13. ureidoglycolate dehydrogenase (URDGLYCD), EC 1.1.1.154
   Nicotinamide adenine dinucleotide + (-)-Ureidoglycolate → proton + Nicotinamide adenine dinucleotide - reduced + Oxalureate  (cytosol)
   Genes: BD81_RS05655

14. (S)-urdglyc[c]:nad[c]P+ oxidoreductase (URDGLYCR), EC 1.1.1.154
   Nicotinamide adenine dinucleotide phosphate + (-)-Ureidoglycolate ⇌ proton + Nicotinamide adenine dinucleotide phosphate - reduced + Oxalureate  (cytosol)
   Genes: BD81_RS05655

Genes: BD81_RS05680, BD81_RS05685, BD81_RS13295, BD81_RS16355, BD81_RS02735, BD81_RS05630, BD81_RS19825, BD81_RS02490, BD81_RS05655, BD81_RS03220, BD81_RS03905, BD81_RS04245, BD81_RS19750, BD81_RS19745, BD81_RS19740